AGORA2 Escherichia coli str clone D i14: Arginine and proline metabolism
Organism: Escherichia coli str clone D i14
34 reactions and 31 genes.

- 5-Deoxyadenosine + H2O -> 5-deoxyribose + Adenine in the cytosol. 5-deoxyadenosine nuclosidase, no gene assigned.
- trans-Aconitate + S-Adenosyl-L-methionine -> E-3-carboxy-2-pentenedioate 6-methyl ester + S-Adenosyl-L-homocysteine in the cytosol. Trans-aconitate methyltransferase (EC 2.1.1.144), encoded by I14_RS08775.
- N(2)-acetyl-L-ornithine + 2-Oxoglutarate <-> 2-acetamido-5-oxopentanoate + L-glutamate in the cytosol. acetylornithine transaminase (EC 2.6.1.11), encoded by 885275.3.4311_7.peg.
- ATP + L-glutamate -> ADP + L-Glutamate 5-phosphate in the cytosol. glutamate 5-kinase (EC 2.7.2.11), encoded by 885275.3.358.peg.
- L-Glutamate 5-phosphate + H+ + NADPH <-> L-Glutamate 5-semialdehyde + NADP+ + phosphate in the cytosol. Glutamate-5-semialdehyde dehydrogenase, reversible (EC 1.2.1.41), encoded by 885275.3.359.peg.
- N(2)-acetyl-L-ornithine + L-glutamate <-> N-acetyl-L-glutamate(2-) + Ornithine in the cytosol. ornithine transacetylase (EC 2.3.1.35), encoded by 885275.3.4310_17.peg.
- N-acetyl-L-glutamate(2-) + ATP -> N-acetyl-L-gamma-glutamyl phosphate(3-) + ADP in the cytosol. acetylglutamate kinase (EC 2.7.2.8), encoded by I14_RS22200.
- S-Adenosyl-L-methionine + H+ -> S-Adenosylmethioninamine + CO2 in the cytosol. Adenosylmethionine Decarboxylase (EC 4.1.1.50), encoded by I14_RS00675.
- Allophanate + H2O + 3 H+ -> 2 CO2 + 2 Ammonium in the cytosol. allophanate hydrolase (EC 3.5.1.54), encoded by I14_RS03745 and I14_RS03740.
- 4-Guanidinobutanamide + H2O -> 4-Guanidinobutanoate + Ammonium in the cytosol. amidase (EC 3.5.1.4), encoded by I14_RS01715.
- H2O + 2-Phenylacetamide -> Ammonium + phenylacetate in the cytosol. amidase (EC 3.5.1.4), encoded by I14_RS01715.
- Acetamide + H2O -> Acetate + Ammonium in the cytosol. amidase (EC 3.5.1.4), encoded by I14_RS01715.
- Acrylamide + H2O -> acrylate + Ammonium in the cytosol. amidase (EC 3.5.1.4), encoded by I14_RS01715.
- L-arginine + H2O -> L-citrulline + Ammonium in the cytosol. Arginine deiminase (EC 3.5.3.6), encoded by I14_RS23900.
- L-arginine + H+ -> agmatinium(2+) + CO2 in the cytosol. arginine decarboxylase (EC 4.1.1.19), encoded by I14_RS23185 or I14_RS16030.
- agmatinium(2+) + H2O -> Putrescine + Urea in the cytosol. agmatinase (EC 3.5.3.11), encoded by I14_RS16020.
- 2-Oxoglutarate + Putrescine -> 4-Aminobutanal + L-glutamate in the cytosol. Putrescine Transaminase (EC 2.6.1.29), encoded by I14_RS17395.
- L-arginine + Succinyl-CoA -> CoA + H+ + N2-Succinyl-L-arginine in the cytosol. Arginine succinyltransferase (EC 2.3.1.109), encoded by I14_RS09800.
- 2 H2O + 2 H+ + N2-Succinyl-L-arginine -> CO2 + 2 Ammonium + N2-Succinyl-L-ornithine in the cytosol. Succinylarginine dihydrolase (EC 2.6.1.69), encoded by I14_RS09790.
- 2-Oxoglutarate + N2-Succinyl-L-ornithine -> L-glutamate + N2-Succinyl-L-glutamate 5-semialdehyde in the cytosol. Succinylornithine transaminase (EC 2.6.1.81), encoded by I14_RS09805.
- H2O + NAD+ + N2-Succinyl-L-glutamate 5-semialdehyde -> 2 H+ + NADH + N2-Succinyl-L-glutamate in the cytosol. Succinylglutamic semialdehyde dehydrogenase (EC 1.2.1.71), encoded by I14_RS09795.
- H2O + N2-Succinyl-L-glutamate -> L-glutamate + Succinate in the cytosol. Succinylglutamate desuccinylase (EC 3.5.1.96), encoded by I14_RS09785.
- ATP + CO2 + Ammonium <-> ADP + Carbamoyl phosphate + 2 H+ in the cytosol. Carbamate kinase (EC 2.7.2.2), encoded by I14_RS02960 or I14_RS21465 or I14_RS02095 or I14_RS23895.
- 2-Oxoglutarate + erythro-4-hydroxy-L-glutamate(1-) -> 4-hydroxy-2-oxoglutarate(2-) + L-glutamate in the cytosol. L-Erythro-4-Hydroxyglutamate:2-Oxoglutarate Aminotransferase (EC 2.6.1.1), encoded by I14_RS04835.
- 4-hydroxy-2-oxoglutarate(2-) <-> glyoxylate + Pyruvate in the cytosol. 2-dehydro-3-deoxy-phosphogluconate aldolase (EC 4.1.2.14), encoded by I14_RS10365 and I14_RS10365.
- 5-Methylthioadenosine + H2O -> 5-Methylthio-D-ribose + Adenine in the cytosol. methylthioadenosine nucleosidase (EC 3.2.2.16), encoded by I14_RS00875 and I14_RS00875.
- NADP+ + L-proline <-> 1-Pyrroline-5-carboxylate + 2 H+ + NADPH in the cytosol. L-ProlineNADP+ 5-oxidoreductase (EC 1.5.1.2), encoded by I14_RS02310.
- NAD+ + L-proline -> 1-Pyrroline-5-carboxylate + 2 H+ + NADH in the cytosol. L-ProlineNAD+ 5-Oxidoreductase (EC 1.5.1.2, 1.5.99.8), encoded by I14_RS02310.
- FAD + L-proline -> 1-Pyrroline-5-carboxylate + FADH2 + H+ in the cytosol. Proline Dehydrogenase (EC 1.5.-.-, 1.5.99.8), encoded by I14_RS05215.
- trans-4-hydroxy-L-proline + FAD <-> L-1-Pyrroline-3-hydroxy-5-carboxylate + FADH2 + H+ in the cytosol. Proline dehydrogenase (trans-4-Hydroxy-L-proline) (EC 1.5.99.8), encoded by I14_RS05215.
- Glutathionylspermidine + H2O -> Reduced glutathione + Spermidine in the cytosol. Glutathionylspermidine amidase (EC 3.5.1.78), encoded by I14_RS16880.
- ATP + Reduced glutathione + Spermidine -> ADP + Glutathionylspermidine + H+ + phosphate in the cytosol. Glutathionylspermidine synthetase (EC 6.3.1.8), encoded by I14_RS16880.
- Acetyl-CoA + Spermidine -> N(1)-acetylspermidinium(2+) + CoA + H+ in the cytosol. Spermidine acetyltransferase (EC 2.3.1.57), encoded by I14_RS08955.
- Acetyl-CoA + Spermidine -> CoA + H+ + N(8)-acetylspermidinium(2+) in the cytosol. Spermidine acetyltransferase (N8) (EC 2.3.1.57, 2.6.1.29), encoded by I14_RS08955.

Genes: I14_RS22200, I14_RS08775, 885275.3.4311_7.peg, I14_RS00675, I14_RS16020, I14_RS03745, I14_RS03740, I14_RS01715, I14_RS23900, I14_RS23185, I14_RS16030, I14_RS09800, I14_RS02960, I14_RS21465, I14_RS02095, I14_RS23895, I14_RS10365, I14_RS04835, 885275.3.359.peg, 885275.3.358.peg, I14_RS16880, I14_RS00875, 885275.3.4310_17.peg, I14_RS02310, I14_RS05215, I14_RS17395, I14_RS09790, I14_RS09785, I14_RS09795, I14_RS09805, I14_RS08955